One subsystem of Klebsiella_variicola_Metacyc (JunGeng/Microbiota-D3), a genome-scale metabolic model of Klebsiella variicola: 3 reactions and 3 genes.

1. ADP-glucose pyrophosphorylase;glucose 1-phosphate adenylyltransferase;glucose-1-phosphate adenylyltransferase, EC 2.7.7.27
   ATP + alpha-D-glucopyranose 1-phosphate + H+ => ADP-alpha-D-glucose + diphosphate  (system)
   Genes: WP_008806989.1

2. phosphoglucomutase;alpha-phosphoglucomutase, EC 5.4.2.2
   alpha-D-glucopyranose 1-phosphate <=> D-glucose-6-phosphate  (system)
   Genes: WP_002894773.1

3. phosphohexose isomerase;phosphoglucose isomerase;glucose-6-phosphate isomerase;Glucose-6-phosphate isomerase;glucose 6-phosphate isomerase, EC 5.3.1.9
   D-glucose-6-phosphate <=> beta-D-fructofuranose 6-phosphate  (system)
   Genes: WP_008807317.1

Genes: WP_008806989.1, WP_002894773.1, WP_008807317.1

Subsystem: starch biosynthesis